One subsystem of Post-synaptic neuron GSMM (SchroederLabWSU/ecMMU1868-TPS), a genome-scale metabolic model of Mus musculus: 1421 reactions and 65 genes (part 2 of 11).

127. Efflux of 31-O-Desmethyl,19-Hydroxy,37, 39-Epoxy-tacrolimus into bile
   ATP [cytoplasm] + 31-O-Desmethyl,19-Hydroxy,37, 39-Epoxy-tacrolimus [cytoplasm] + H2O [cytoplasm] -> ADP [cytoplasm] + 31-O-Desmethyl,19-Hydroxy,37, 39-Epoxy-tacrolimus [extracellular] + H+ [cytoplasm] + Orthophosphate [cytoplasm]

128. Exit of 31-O-Desmethyl,19-Hydroxy,37, 39-Epoxy-tacrolimus into hepatic vein
   31-O-Desmethyl,19-Hydroxy,37, 39-Epoxy-tacrolimus [cytoplasm] -> 31-O-Desmethyl,19-Hydroxy,37, 39-Epoxy-tacrolimus [extracellular]

129. Glucuronidation of 3-methoxy-acetaminophen in hepatocytes
   3-methoxy-acetaminophen [endoplasmic_reticulum] + S-Adenosyl-L-Homocysteine [endoplasmic_reticulum] + 0.0117232 prot_Q6XL46 [cytoplasm] + Uridine-5'-Diphosphate-Glucuronate [endoplasmic_reticulum] -> S-Adenosyl-L-Methionine [endoplasmic_reticulum] + glucuronide-conjugate of 3-methoxy-acetaminophen [endoplasmic_reticulum] + Uridine Diphosphate [endoplasmic_reticulum]
   Genes: Ugt1a9

130. GLC3MEACPitr (reversible)
   glucuronide-conjugate of 3-methoxy-acetaminophen [endoplasmic_reticulum] -> glucuronide-conjugate of 3-methoxy-acetaminophen [cytoplasm]

131. GLC3MEACPitr
   glucuronide-conjugate of 3-methoxy-acetaminophen [cytoplasm] -> glucuronide-conjugate of 3-methoxy-acetaminophen [endoplasmic_reticulum]

132. Efflux of glucuronide-conjugate of 3-methoxy-acetaminophen into hepatic vein
   ATP [cytoplasm] + glucuronide-conjugate of 3-methoxy-acetaminophen [cytoplasm] + H2O [cytoplasm] -> ADP [cytoplasm] + glucuronide-conjugate of 3-methoxy-acetaminophen [extracellular] + H+ [cytoplasm] + Orthophosphate [cytoplasm]

133. Glucuronidation of 3-methoxy-acetaminophen in hepatocytes
   3-methoxy-acetaminophen [endoplasmic_reticulum] + S-Adenosyl-L-Homocysteine [endoplasmic_reticulum] + 0.00440014 prot_D3Z7G0 [cytoplasm] + Uridine-5'-Diphosphate-Glucuronate [endoplasmic_reticulum] -> S-Adenosyl-L-Methionine [endoplasmic_reticulum] + glucuronide-conjugate of 3-methoxy-acetaminophen [endoplasmic_reticulum] + Uridine Diphosphate [endoplasmic_reticulum]
   Genes: Ugt1a10

134. Glucuronidation of 3-methoxy-acetaminophen in hepatocytes
   3-methoxy-acetaminophen [endoplasmic_reticulum] + S-Adenosyl-L-Homocysteine [endoplasmic_reticulum] + 0.0035425 prot_D3YZE6 [cytoplasm] + Uridine-5'-Diphosphate-Glucuronate [endoplasmic_reticulum] -> S-Adenosyl-L-Methionine [endoplasmic_reticulum] + glucuronide-conjugate of 3-methoxy-acetaminophen [endoplasmic_reticulum] + Uridine Diphosphate [endoplasmic_reticulum]
   Genes: Ugt1a6a

135. Glucuronidation of 3-methoxy-acetaminophen in hepatocytes
   3-methoxy-acetaminophen [endoplasmic_reticulum] + S-Adenosyl-L-Homocysteine [endoplasmic_reticulum] + 2.61498 prot_D6RH94 [cytoplasm] + Uridine-5'-Diphosphate-Glucuronate [endoplasmic_reticulum] -> S-Adenosyl-L-Methionine [endoplasmic_reticulum] + glucuronide-conjugate of 3-methoxy-acetaminophen [endoplasmic_reticulum] + Uridine Diphosphate [endoplasmic_reticulum]
   Genes: Ugt1a7c

136. Glucuronidation of 3-methoxy-acetaminophen in hepatocytes
   3-methoxy-acetaminophen [endoplasmic_reticulum] + S-Adenosyl-L-Homocysteine [endoplasmic_reticulum] + 0.0117348 prot_K9J7B2 [cytoplasm] + Uridine-5'-Diphosphate-Glucuronate [endoplasmic_reticulum] -> S-Adenosyl-L-Methionine [endoplasmic_reticulum] + glucuronide-conjugate of 3-methoxy-acetaminophen [endoplasmic_reticulum] + Uridine Diphosphate [endoplasmic_reticulum]
   Genes: Ugt1a6b

137. Glucuronidation of 3-methoxy-acetaminophen in hepatocytes
   3-methoxy-acetaminophen [endoplasmic_reticulum] + S-Adenosyl-L-Homocysteine [endoplasmic_reticulum] + 0.0116487 prot_Q63886 [cytoplasm] + Uridine-5'-Diphosphate-Glucuronate [endoplasmic_reticulum] -> S-Adenosyl-L-Methionine [endoplasmic_reticulum] + glucuronide-conjugate of 3-methoxy-acetaminophen [endoplasmic_reticulum] + Uridine Diphosphate [endoplasmic_reticulum]
   Genes: Ugt1a1

138. Demethylation of rosuvastatin in hepatocytes
   2 S-Adenosyl-L-Homocysteine [endoplasmic_reticulum] + H+ [endoplasmic_reticulum] + NADPH [endoplasmic_reticulum] + Oxygen [endoplasmic_reticulum] + 229.806 prot_D6RJ25 [cytoplasm] + rosuvastatin [endoplasmic_reticulum] -> 2 S-Adenosyl-L-Methionine [endoplasmic_reticulum] + Hydrogen Peroxide [endoplasmic_reticulum] + NADP+ [endoplasmic_reticulum] + N-desmethyl-rosuvastatin [endoplasmic_reticulum]
   Genes: Cyp2c66

139. NDERSVitr (reversible)
   N-desmethyl-rosuvastatin [endoplasmic_reticulum] -> N-desmethyl-rosuvastatin [cytoplasm]

140. NDERSVitr
   N-desmethyl-rosuvastatin [cytoplasm] -> N-desmethyl-rosuvastatin [endoplasmic_reticulum]

141. Efflux of N-desmethyl-rosuvastatin into bile
   ATP [cytoplasm] + H2O [cytoplasm] + N-desmethyl-rosuvastatin [cytoplasm] + 1.44331 prot_A0A0N4SWA2 [cytoplasm] -> ADP [cytoplasm] + H+ [cytoplasm] + N-desmethyl-rosuvastatin [extracellular] + Orthophosphate [cytoplasm]
   Genes: Abcg2

142. Demethylation of rosuvastatin in hepatocytes
   2 S-Adenosyl-L-Homocysteine [endoplasmic_reticulum] + H+ [endoplasmic_reticulum] + NADPH [endoplasmic_reticulum] + Oxygen [endoplasmic_reticulum] + 0.127567 prot_Q148B1 [cytoplasm] + rosuvastatin [endoplasmic_reticulum] -> 2 S-Adenosyl-L-Methionine [endoplasmic_reticulum] + Hydrogen Peroxide [endoplasmic_reticulum] + NADP+ [endoplasmic_reticulum] + N-desmethyl-rosuvastatin [endoplasmic_reticulum]
   Genes: Cyp2c65

143. Demethylation of rosuvastatin in hepatocytes
   2 S-Adenosyl-L-Homocysteine [endoplasmic_reticulum] + H+ [endoplasmic_reticulum] + NADPH [endoplasmic_reticulum] + Oxygen [endoplasmic_reticulum] + 0.126443 prot_Q64458 [cytoplasm] + rosuvastatin [endoplasmic_reticulum] -> 2 S-Adenosyl-L-Methionine [endoplasmic_reticulum] + Hydrogen Peroxide [endoplasmic_reticulum] + NADP+ [endoplasmic_reticulum] + N-desmethyl-rosuvastatin [endoplasmic_reticulum]
   Genes: Cyp2c29

144. Demethylation of nitropyridine metabolite of nifedipine in hepatocytes
   S-Adenosyl-L-Homocysteine [endoplasmic_reticulum] + Nitropyridine metabolite of nifedipine [endoplasmic_reticulum] + 0.910841 prot_standard [cytoplasm] -> S-Adenosyl-L-Methionine [endoplasmic_reticulum] + acid metabolite of nifedipine [endoplasmic_reticulum]

145. Oxidation of acid metabolite of nifedipine in hepatocytes
   H+ [endoplasmic_reticulum] + NADPH [endoplasmic_reticulum] + acid metabolite of nifedipine [endoplasmic_reticulum] + Oxygen [endoplasmic_reticulum] + 0.13059 prot_D3Z707 [cytoplasm] -> H2O [endoplasmic_reticulum] + NADP+ [endoplasmic_reticulum] + hydroxy metabolite of nifedipine [endoplasmic_reticulum]
   Genes: Cyp3a25

146. NFDOHitr
   hydroxy metabolite of nifedipine [endoplasmic_reticulum] -> hydroxy metabolite of nifedipine [cytoplasm]

147. Lactonization of hydroxy metabolite of nifedipine in hepatocytes
   H+ + hydroxy metabolite of nifedipine + 0.910841 prot_standard -> H2O + lactone form of nifedipine  (cytoplasm)

148. Lactonization of hydroxy metabolite of nifedipine in hepatocytes (reversible)
   H2O + lactone form of nifedipine + 0.910841 prot_standard -> H+ + hydroxy metabolite of nifedipine  (cytoplasm)

149. NFDOHitr (reversible)
   hydroxy metabolite of nifedipine [cytoplasm] -> hydroxy metabolite of nifedipine [endoplasmic_reticulum]

150. Exit of hydroxy metabolite of nifedipine into portal vein
   hydroxy metabolite of nifedipine [cytoplasm] -> hydroxy metabolite of nifedipine [extracellular]

151. Exit of hydroxy metabolite of nifedipine into portal vein (reversible)
   hydroxy metabolite of nifedipine [extracellular] -> hydroxy metabolite of nifedipine [cytoplasm]

152. Exit of lactone form of nifedipine into portal vein
   lactone form of nifedipine [cytoplasm] -> lactone form of nifedipine [extracellular]

153. Exit of lactone form of nifedipine into portal vein (reversible)
   lactone form of nifedipine [extracellular] -> lactone form of nifedipine [cytoplasm]

154. Oxidation of acid metabolite of nifedipine in hepatocytes
   H+ [endoplasmic_reticulum] + NADPH [endoplasmic_reticulum] + acid metabolite of nifedipine [endoplasmic_reticulum] + Oxygen [endoplasmic_reticulum] + 0.526455 prot_Q3UW87 [cytoplasm] -> H2O [endoplasmic_reticulum] + NADP+ [endoplasmic_reticulum] + hydroxy metabolite of nifedipine [endoplasmic_reticulum]
   Genes: Cyp3a13

155. Oxidation of acid metabolite of nifedipine in hepatocytes
   H+ [endoplasmic_reticulum] + NADPH [endoplasmic_reticulum] + acid metabolite of nifedipine [endoplasmic_reticulum] + Oxygen [endoplasmic_reticulum] + 0.357375 prot_Q2KHL4 [cytoplasm] -> H2O [endoplasmic_reticulum] + NADP+ [endoplasmic_reticulum] + hydroxy metabolite of nifedipine [endoplasmic_reticulum]
   Genes: Cyp3a16

156. Oxidation of acid metabolite of nifedipine in hepatocytes
   H+ [endoplasmic_reticulum] + NADPH [endoplasmic_reticulum] + acid metabolite of nifedipine [endoplasmic_reticulum] + Oxygen [endoplasmic_reticulum] + 3.34191 prot_Q9EQW4 [cytoplasm] -> H2O [endoplasmic_reticulum] + NADP+ [endoplasmic_reticulum] + hydroxy metabolite of nifedipine [endoplasmic_reticulum]
   Genes: Cyp3a44

157. Oxidation of acid metabolite of nifedipine in hepatocytes
   H+ [endoplasmic_reticulum] + NADPH [endoplasmic_reticulum] + acid metabolite of nifedipine [endoplasmic_reticulum] + Oxygen [endoplasmic_reticulum] + 0.304686 prot_Q3UEN8 [cytoplasm] -> H2O [endoplasmic_reticulum] + NADP+ [endoplasmic_reticulum] + hydroxy metabolite of nifedipine [endoplasmic_reticulum]
   Genes: Cyp3a11

158. Oxidation of acid metabolite of nifedipine in hepatocytes
   H+ [endoplasmic_reticulum] + NADPH [endoplasmic_reticulum] + acid metabolite of nifedipine [endoplasmic_reticulum] + Oxygen [endoplasmic_reticulum] + 0.228801 prot_A0A0G2JE14 [cytoplasm] -> H2O [endoplasmic_reticulum] + NADP+ [endoplasmic_reticulum] + hydroxy metabolite of nifedipine [endoplasmic_reticulum]
   Genes: Cyp3a59

159. Oxidation of acid metabolite of nifedipine in hepatocytes
   H+ [endoplasmic_reticulum] + NADPH [endoplasmic_reticulum] + acid metabolite of nifedipine [endoplasmic_reticulum] + Oxygen [endoplasmic_reticulum] + 1.23229 prot_D3YYZ0 [cytoplasm] -> H2O [endoplasmic_reticulum] + NADP+ [endoplasmic_reticulum] + hydroxy metabolite of nifedipine [endoplasmic_reticulum]
   Genes: Cyp3a57

160. Oxidation of acid metabolite of nifedipine in hepatocytes
   H+ [endoplasmic_reticulum] + NADPH [endoplasmic_reticulum] + acid metabolite of nifedipine [endoplasmic_reticulum] + Oxygen [endoplasmic_reticulum] + 0.224103 prot_Q9JMA7 [cytoplasm] -> H2O [endoplasmic_reticulum] + NADP+ [endoplasmic_reticulum] + hydroxy metabolite of nifedipine [endoplasmic_reticulum]
   Genes: Cyp3a41b

161. Oxidation of acid metabolite of nifedipine in hepatocytes
   H+ [endoplasmic_reticulum] + NADPH [endoplasmic_reticulum] + acid metabolite of nifedipine [endoplasmic_reticulum] + Oxygen [endoplasmic_reticulum] + 0.131597 prot_Q9JMA7 [cytoplasm] -> H2O [endoplasmic_reticulum] + NADP+ [endoplasmic_reticulum] + hydroxy metabolite of nifedipine [endoplasmic_reticulum]
   Genes: Cyp3a41a

162. NFDACitr
   acid metabolite of nifedipine [endoplasmic_reticulum] -> acid metabolite of nifedipine [cytoplasm]

163. NFDACitr (reversible)
   acid metabolite of nifedipine [cytoplasm] -> acid metabolite of nifedipine [endoplasmic_reticulum]

164. Exit of acid metabolite of nifedipine into portal vein
   acid metabolite of nifedipine [cytoplasm] -> acid metabolite of nifedipine [extracellular]

165. Exit of acid metabolite of nifedipine into portal vein (reversible)
   acid metabolite of nifedipine [extracellular] -> acid metabolite of nifedipine [cytoplasm]

166. Oxidation of 4-OH-midazolam to 1,4-Dihydroxy-midazolam in hepatocytes
   4-OH-midazolam [endoplasmic_reticulum] + H+ [endoplasmic_reticulum] + NADPH [endoplasmic_reticulum] + Oxygen [endoplasmic_reticulum] + 0.13059 prot_D3Z707 [cytoplasm] -> 1,4-Dihydroxy-midazolam [endoplasmic_reticulum] + H2O [endoplasmic_reticulum] + NADP+ [endoplasmic_reticulum]
   Genes: Cyp3a25

167. 14HMDZitr
   1,4-Dihydroxy-midazolam [endoplasmic_reticulum] -> 1,4-Dihydroxy-midazolam [cytoplasm]

168. 14HMDZitr (reversible)
   1,4-Dihydroxy-midazolam [cytoplasm] -> 1,4-Dihydroxy-midazolam [endoplasmic_reticulum]

169. Efflux of 1,4-Dihydroxy-midazolam into hepatic vein
   1,4-Dihydroxy-midazolam [cytoplasm] -> 1,4-Dihydroxy-midazolam [extracellular]

170. Efflux of 1,4-Dihydroxy-midazolam into hepatic vein (reversible)
   1,4-Dihydroxy-midazolam [extracellular] -> 1,4-Dihydroxy-midazolam [cytoplasm]

171. Oxidation of 4-OH-midazolam to 1,4-Dihydroxy-midazolam in hepatocytes
   4-OH-midazolam [endoplasmic_reticulum] + H+ [endoplasmic_reticulum] + NADPH [endoplasmic_reticulum] + Oxygen [endoplasmic_reticulum] + 0.526455 prot_Q3UW87 [cytoplasm] -> 1,4-Dihydroxy-midazolam [endoplasmic_reticulum] + H2O [endoplasmic_reticulum] + NADP+ [endoplasmic_reticulum]
   Genes: Cyp3a13

172. Oxidation of 4-OH-midazolam to 1,4-Dihydroxy-midazolam in hepatocytes
   4-OH-midazolam [endoplasmic_reticulum] + H+ [endoplasmic_reticulum] + NADPH [endoplasmic_reticulum] + Oxygen [endoplasmic_reticulum] + 0.357375 prot_Q2KHL4 [cytoplasm] -> 1,4-Dihydroxy-midazolam [endoplasmic_reticulum] + H2O [endoplasmic_reticulum] + NADP+ [endoplasmic_reticulum]
   Genes: Cyp3a16

173. Oxidation of 4-OH-midazolam to 1,4-Dihydroxy-midazolam in hepatocytes
   4-OH-midazolam [endoplasmic_reticulum] + H+ [endoplasmic_reticulum] + NADPH [endoplasmic_reticulum] + Oxygen [endoplasmic_reticulum] + 3.34191 prot_Q9EQW4 [cytoplasm] -> 1,4-Dihydroxy-midazolam [endoplasmic_reticulum] + H2O [endoplasmic_reticulum] + NADP+ [endoplasmic_reticulum]
   Genes: Cyp3a44

174. Oxidation of 4-OH-midazolam to 1,4-Dihydroxy-midazolam in hepatocytes
   4-OH-midazolam [endoplasmic_reticulum] + H+ [endoplasmic_reticulum] + NADPH [endoplasmic_reticulum] + Oxygen [endoplasmic_reticulum] + 0.304686 prot_Q3UEN8 [cytoplasm] -> 1,4-Dihydroxy-midazolam [endoplasmic_reticulum] + H2O [endoplasmic_reticulum] + NADP+ [endoplasmic_reticulum]
   Genes: Cyp3a11

175. Oxidation of 4-OH-midazolam to 1,4-Dihydroxy-midazolam in hepatocytes
   4-OH-midazolam [endoplasmic_reticulum] + H+ [endoplasmic_reticulum] + NADPH [endoplasmic_reticulum] + Oxygen [endoplasmic_reticulum] + 0.228801 prot_A0A0G2JE14 [cytoplasm] -> 1,4-Dihydroxy-midazolam [endoplasmic_reticulum] + H2O [endoplasmic_reticulum] + NADP+ [endoplasmic_reticulum]
   Genes: Cyp3a59

176. Oxidation of 4-OH-midazolam to 1,4-Dihydroxy-midazolam in hepatocytes
   4-OH-midazolam [endoplasmic_reticulum] + H+ [endoplasmic_reticulum] + NADPH [endoplasmic_reticulum] + Oxygen [endoplasmic_reticulum] + 1.23229 prot_D3YYZ0 [cytoplasm] -> 1,4-Dihydroxy-midazolam [endoplasmic_reticulum] + H2O [endoplasmic_reticulum] + NADP+ [endoplasmic_reticulum]
   Genes: Cyp3a57

177. Oxidation of 4-OH-midazolam to 1,4-Dihydroxy-midazolam in hepatocytes
   4-OH-midazolam [endoplasmic_reticulum] + H+ [endoplasmic_reticulum] + NADPH [endoplasmic_reticulum] + Oxygen [endoplasmic_reticulum] + 0.224103 prot_Q9JMA7 [cytoplasm] -> 1,4-Dihydroxy-midazolam [endoplasmic_reticulum] + H2O [endoplasmic_reticulum] + NADP+ [endoplasmic_reticulum]
   Genes: Cyp3a41b

178. Oxidation of 4-OH-midazolam to 1,4-Dihydroxy-midazolam in hepatocytes
   4-OH-midazolam [endoplasmic_reticulum] + H+ [endoplasmic_reticulum] + NADPH [endoplasmic_reticulum] + Oxygen [endoplasmic_reticulum] + 0.131597 prot_Q9JMA7 [cytoplasm] -> 1,4-Dihydroxy-midazolam [endoplasmic_reticulum] + H2O [endoplasmic_reticulum] + NADP+ [endoplasmic_reticulum]
   Genes: Cyp3a41a

179. Oxidation of 1-OH-midazolam to 1,4-Dihydroxy-midazolam in hepatocytes
   1'-OH-midazolam [endoplasmic_reticulum] + H+ [endoplasmic_reticulum] + NADPH [endoplasmic_reticulum] + Oxygen [endoplasmic_reticulum] + 0.13059 prot_D3Z707 [cytoplasm] -> 1,4-Dihydroxy-midazolam [endoplasmic_reticulum] + H2O [endoplasmic_reticulum] + NADP+ [endoplasmic_reticulum]
   Genes: Cyp3a25

180. Oxidation of 1-OH-midazolam to 1,4-Dihydroxy-midazolam in hepatocytes
   1'-OH-midazolam [endoplasmic_reticulum] + H+ [endoplasmic_reticulum] + NADPH [endoplasmic_reticulum] + Oxygen [endoplasmic_reticulum] + 0.526455 prot_Q3UW87 [cytoplasm] -> 1,4-Dihydroxy-midazolam [endoplasmic_reticulum] + H2O [endoplasmic_reticulum] + NADP+ [endoplasmic_reticulum]
   Genes: Cyp3a13

181. Oxidation of 1-OH-midazolam to 1,4-Dihydroxy-midazolam in hepatocytes
   1'-OH-midazolam [endoplasmic_reticulum] + H+ [endoplasmic_reticulum] + NADPH [endoplasmic_reticulum] + Oxygen [endoplasmic_reticulum] + 0.357375 prot_Q2KHL4 [cytoplasm] -> 1,4-Dihydroxy-midazolam [endoplasmic_reticulum] + H2O [endoplasmic_reticulum] + NADP+ [endoplasmic_reticulum]
   Genes: Cyp3a16

182. Oxidation of 1-OH-midazolam to 1,4-Dihydroxy-midazolam in hepatocytes
   1'-OH-midazolam [endoplasmic_reticulum] + H+ [endoplasmic_reticulum] + NADPH [endoplasmic_reticulum] + Oxygen [endoplasmic_reticulum] + 3.34191 prot_Q9EQW4 [cytoplasm] -> 1,4-Dihydroxy-midazolam [endoplasmic_reticulum] + H2O [endoplasmic_reticulum] + NADP+ [endoplasmic_reticulum]
   Genes: Cyp3a44

183. Oxidation of 1-OH-midazolam to 1,4-Dihydroxy-midazolam in hepatocytes
   1'-OH-midazolam [endoplasmic_reticulum] + H+ [endoplasmic_reticulum] + NADPH [endoplasmic_reticulum] + Oxygen [endoplasmic_reticulum] + 0.304686 prot_Q3UEN8 [cytoplasm] -> 1,4-Dihydroxy-midazolam [endoplasmic_reticulum] + H2O [endoplasmic_reticulum] + NADP+ [endoplasmic_reticulum]
   Genes: Cyp3a11

184. Oxidation of 1-OH-midazolam to 1,4-Dihydroxy-midazolam in hepatocytes
   1'-OH-midazolam [endoplasmic_reticulum] + H+ [endoplasmic_reticulum] + NADPH [endoplasmic_reticulum] + Oxygen [endoplasmic_reticulum] + 0.228801 prot_A0A0G2JE14 [cytoplasm] -> 1,4-Dihydroxy-midazolam [endoplasmic_reticulum] + H2O [endoplasmic_reticulum] + NADP+ [endoplasmic_reticulum]
   Genes: Cyp3a59

185. Oxidation of 1-OH-midazolam to 1,4-Dihydroxy-midazolam in hepatocytes
   1'-OH-midazolam [endoplasmic_reticulum] + H+ [endoplasmic_reticulum] + NADPH [endoplasmic_reticulum] + Oxygen [endoplasmic_reticulum] + 1.23229 prot_D3YYZ0 [cytoplasm] -> 1,4-Dihydroxy-midazolam [endoplasmic_reticulum] + H2O [endoplasmic_reticulum] + NADP+ [endoplasmic_reticulum]
   Genes: Cyp3a57

186. Oxidation of 1-OH-midazolam to 1,4-Dihydroxy-midazolam in hepatocytes
   1'-OH-midazolam [endoplasmic_reticulum] + H+ [endoplasmic_reticulum] + NADPH [endoplasmic_reticulum] + Oxygen [endoplasmic_reticulum] + 0.224103 prot_Q9JMA7 [cytoplasm] -> 1,4-Dihydroxy-midazolam [endoplasmic_reticulum] + H2O [endoplasmic_reticulum] + NADP+ [endoplasmic_reticulum]
   Genes: Cyp3a41b

187. Oxidation of 1-OH-midazolam to 1,4-Dihydroxy-midazolam in hepatocytes
   1'-OH-midazolam [endoplasmic_reticulum] + H+ [endoplasmic_reticulum] + NADPH [endoplasmic_reticulum] + Oxygen [endoplasmic_reticulum] + 0.131597 prot_Q9JMA7 [cytoplasm] -> 1,4-Dihydroxy-midazolam [endoplasmic_reticulum] + H2O [endoplasmic_reticulum] + NADP+ [endoplasmic_reticulum]
   Genes: Cyp3a41a

188. Release of 1-hydroxy S-ibuprofen-glucuronide into hepatic vein
   1-hydroxy S-ibuprofen-glucuronide [cytoplasm] -> 1-hydroxy S-ibuprofen-glucuronide [extracellular]

189. Release of 1-hydroxy S-ibuprofen-glucuronide into hepatic vein (reversible)
   1-hydroxy S-ibuprofen-glucuronide [extracellular] -> 1-hydroxy S-ibuprofen-glucuronide [cytoplasm]

190. 1HIBUPGLUitr (reversible)
   1-hydroxy S-ibuprofen-glucuronide [cytoplasm] -> 1-hydroxy S-ibuprofen-glucuronide [endoplasmic_reticulum]

191. 1HIBUPGLUitr
   1-hydroxy S-ibuprofen-glucuronide [endoplasmic_reticulum] -> 1-hydroxy S-ibuprofen-glucuronide [cytoplasm]

192. Glucuronidation of 1-hydroxy ibuprofen
   1-hydroxy S-ibuprofen [endoplasmic_reticulum] + 0.0116948 prot_P70691 [cytoplasm] + Uridine-5'-Diphosphate-Glucuronate [endoplasmic_reticulum] -> 1-hydroxy S-ibuprofen-glucuronide [endoplasmic_reticulum] + Uridine Diphosphate [endoplasmic_reticulum]
   Genes: Ugt1a2

193. Glucuronidation of 1-hydroxy ibuprofen
   1-hydroxy S-ibuprofen [endoplasmic_reticulum] + 0.0117232 prot_Q6XL46 [cytoplasm] + Uridine-5'-Diphosphate-Glucuronate [endoplasmic_reticulum] -> 1-hydroxy S-ibuprofen-glucuronide [endoplasmic_reticulum] + Uridine Diphosphate [endoplasmic_reticulum]
   Genes: Ugt1a9

194. Glucuronidation of 1-hydroxy ibuprofen
   1-hydroxy S-ibuprofen [endoplasmic_reticulum] + 0.00440014 prot_D3Z7G0 [cytoplasm] + Uridine-5'-Diphosphate-Glucuronate [endoplasmic_reticulum] -> 1-hydroxy S-ibuprofen-glucuronide [endoplasmic_reticulum] + Uridine Diphosphate [endoplasmic_reticulum]
   Genes: Ugt1a10

195. Glucuronidation of 1-hydroxy ibuprofen
   1-hydroxy S-ibuprofen [endoplasmic_reticulum] + 0.0117464 prot_Q3UEI8 [cytoplasm] + Uridine-5'-Diphosphate-Glucuronate [endoplasmic_reticulum] -> 1-hydroxy S-ibuprofen-glucuronide [endoplasmic_reticulum] + Uridine Diphosphate [endoplasmic_reticulum]
   Genes: Ugt2b35

196. Glucuronidation of 1-hydroxy ibuprofen
   1-hydroxy S-ibuprofen [endoplasmic_reticulum] + 0.0113713 prot_B7ZP03 [cytoplasm] + Uridine-5'-Diphosphate-Glucuronate [endoplasmic_reticulum] -> 1-hydroxy S-ibuprofen-glucuronide [endoplasmic_reticulum] + Uridine Diphosphate [endoplasmic_reticulum]
   Genes: Ugt2b36

197. 1HIBUP Sitr
   1-hydroxy S-ibuprofen [endoplasmic_reticulum] -> 1-hydroxy S-ibuprofen [cytoplasm]

198. 1HIBUP Sitr (reversible)
   1-hydroxy S-ibuprofen [cytoplasm] -> 1-hydroxy S-ibuprofen [endoplasmic_reticulum]

199. Release of 1-hydroxy-ibuprofen into hepatic vein
   1-hydroxy S-ibuprofen [cytoplasm] -> 1-hydroxy S-ibuprofen [extracellular]

200. Release of 1-hydroxy-ibuprofen into hepatic vein (reversible)
   1-hydroxy S-ibuprofen [extracellular] -> 1-hydroxy S-ibuprofen [cytoplasm]

201. Glucuronidation of 1-OH-midazolam in enterocytes
   1'-OH-midazolam [endoplasmic_reticulum] + 0.0116537 prot_B2RT14 [cytoplasm] + Uridine-5'-Diphosphate-Glucuronate [endoplasmic_reticulum] -> 1'-OH-midazolam-glucuronide [endoplasmic_reticulum] + H+ [endoplasmic_reticulum] + Uridine Diphosphate [endoplasmic_reticulum]
   Genes: Ugt1a5

202. 1HMDGLUCitr
   1'-OH-midazolam-glucuronide [endoplasmic_reticulum] -> 1'-OH-midazolam-glucuronide [cytoplasm]

203. 1HMDGLUCitr (reversible)
   1'-OH-midazolam-glucuronide [cytoplasm] -> 1'-OH-midazolam-glucuronide [endoplasmic_reticulum]

204. Uptake of 1-OH-midazolam-glucuronide into hepatocytes (reversible)
   1'-OH-midazolam-glucuronide [cytoplasm] -> 1'-OH-midazolam-glucuronide [extracellular]

205. Uptake of 1-OH-midazolam-glucuronide into hepatocytes
   1'-OH-midazolam-glucuronide [extracellular] -> 1'-OH-midazolam-glucuronide [cytoplasm]

206. Glucuronidation of 1-OH-midazolam in enterocytes
   1'-OH-midazolam [endoplasmic_reticulum] + 0.0118198 prot_Q91WH2 [cytoplasm] + Uridine-5'-Diphosphate-Glucuronate [endoplasmic_reticulum] -> 1'-OH-midazolam-glucuronide [endoplasmic_reticulum] + H+ [endoplasmic_reticulum] + Uridine Diphosphate [endoplasmic_reticulum]
   Genes: Ugt2b38

207. Glucuronidation of 1-OH-midazolam in enterocytes
   1'-OH-midazolam [endoplasmic_reticulum] + 0.00972736 prot_E9PZ30 [cytoplasm] + Uridine-5'-Diphosphate-Glucuronate [endoplasmic_reticulum] -> 1'-OH-midazolam-glucuronide [endoplasmic_reticulum] + H+ [endoplasmic_reticulum] + Uridine Diphosphate [endoplasmic_reticulum]
   Genes: Ugt2b34

208. Glucuronidation of 1-OH-midazolam in enterocytes
   1'-OH-midazolam [endoplasmic_reticulum] + 0.0117978 prot_Q8VCN3 [cytoplasm] + Uridine-5'-Diphosphate-Glucuronate [endoplasmic_reticulum] -> 1'-OH-midazolam-glucuronide [endoplasmic_reticulum] + H+ [endoplasmic_reticulum] + Uridine Diphosphate [endoplasmic_reticulum]
   Genes: Ugt2b37

209. Glucuronidation of 1-OH-midazolam in enterocytes
   1'-OH-midazolam [endoplasmic_reticulum] + 0.0118091 prot_Q8K169 [cytoplasm] + Uridine-5'-Diphosphate-Glucuronate [endoplasmic_reticulum] -> 1'-OH-midazolam-glucuronide [endoplasmic_reticulum] + H+ [endoplasmic_reticulum] + Uridine Diphosphate [endoplasmic_reticulum]
   Genes: Ugt2b5

210. Glucuronidation of 1-OH-midazolam in enterocytes
   1'-OH-midazolam [endoplasmic_reticulum] + 0.0113713 prot_B7ZP03 [cytoplasm] + Uridine-5'-Diphosphate-Glucuronate [endoplasmic_reticulum] -> 1'-OH-midazolam-glucuronide [endoplasmic_reticulum] + H+ [endoplasmic_reticulum] + Uridine Diphosphate [endoplasmic_reticulum]
   Genes: Ugt2b36

211. Glucuronidation of 1-OH-midazolam in enterocytes
   1'-OH-midazolam [endoplasmic_reticulum] + 0.0117464 prot_Q3UEI8 [cytoplasm] + Uridine-5'-Diphosphate-Glucuronate [endoplasmic_reticulum] -> 1'-OH-midazolam-glucuronide [endoplasmic_reticulum] + H+ [endoplasmic_reticulum] + Uridine Diphosphate [endoplasmic_reticulum]
   Genes: Ugt2b35

212. Glucuronidation of 1-OH-midazolam in enterocytes
   1'-OH-midazolam [endoplasmic_reticulum] + 0.01167 prot_Q8R084 [cytoplasm] + Uridine-5'-Diphosphate-Glucuronate [endoplasmic_reticulum] -> 1'-OH-midazolam-glucuronide [endoplasmic_reticulum] + H+ [endoplasmic_reticulum] + Uridine Diphosphate [endoplasmic_reticulum]
   Genes: Ugt2b1

213. Oxidation of midazolam to 1-OH-midazolam in hepatocytes
   H+ [endoplasmic_reticulum] + Midazolam [endoplasmic_reticulum] + NADPH [endoplasmic_reticulum] + Oxygen [endoplasmic_reticulum] + 0.13059 prot_D3Z707 [cytoplasm] -> 1'-OH-midazolam [endoplasmic_reticulum] + H2O [endoplasmic_reticulum] + NADP+ [endoplasmic_reticulum]
   Genes: Cyp3a25

214. 1OHMDZitr
   1'-OH-midazolam [endoplasmic_reticulum] -> 1'-OH-midazolam [cytoplasm]

215. 1OHMDZitr (reversible)
   1'-OH-midazolam [cytoplasm] -> 1'-OH-midazolam [endoplasmic_reticulum]

216. Efflux of 1-OH-midazolam into portal blood
   1'-OH-midazolam [cytoplasm] -> 1'-OH-midazolam [extracellular]

217. Efflux of 1-OH-midazolam into portal blood (reversible)
   1'-OH-midazolam [extracellular] -> 1'-OH-midazolam [cytoplasm]

218. Oxidation of midazolam to 1-OH-midazolam in hepatocytes
   H+ [endoplasmic_reticulum] + Midazolam [endoplasmic_reticulum] + NADPH [endoplasmic_reticulum] + Oxygen [endoplasmic_reticulum] + 0.526455 prot_Q3UW87 [cytoplasm] -> 1'-OH-midazolam [endoplasmic_reticulum] + H2O [endoplasmic_reticulum] + NADP+ [endoplasmic_reticulum]
   Genes: Cyp3a13

219. Oxidation of midazolam to 1-OH-midazolam in hepatocytes
   H+ [endoplasmic_reticulum] + Midazolam [endoplasmic_reticulum] + NADPH [endoplasmic_reticulum] + Oxygen [endoplasmic_reticulum] + 0.357375 prot_Q2KHL4 [cytoplasm] -> 1'-OH-midazolam [endoplasmic_reticulum] + H2O [endoplasmic_reticulum] + NADP+ [endoplasmic_reticulum]
   Genes: Cyp3a16

220. Oxidation of midazolam to 1-OH-midazolam in hepatocytes
   H+ [endoplasmic_reticulum] + Midazolam [endoplasmic_reticulum] + NADPH [endoplasmic_reticulum] + Oxygen [endoplasmic_reticulum] + 3.34191 prot_Q9EQW4 [cytoplasm] -> 1'-OH-midazolam [endoplasmic_reticulum] + H2O [endoplasmic_reticulum] + NADP+ [endoplasmic_reticulum]
   Genes: Cyp3a44

221. Oxidation of midazolam to 1-OH-midazolam in hepatocytes
   H+ [endoplasmic_reticulum] + Midazolam [endoplasmic_reticulum] + NADPH [endoplasmic_reticulum] + Oxygen [endoplasmic_reticulum] + 0.304686 prot_Q3UEN8 [cytoplasm] -> 1'-OH-midazolam [endoplasmic_reticulum] + H2O [endoplasmic_reticulum] + NADP+ [endoplasmic_reticulum]
   Genes: Cyp3a11

222. Oxidation of midazolam to 1-OH-midazolam in hepatocytes
   H+ [endoplasmic_reticulum] + Midazolam [endoplasmic_reticulum] + NADPH [endoplasmic_reticulum] + Oxygen [endoplasmic_reticulum] + 0.228801 prot_A0A0G2JE14 [cytoplasm] -> 1'-OH-midazolam [endoplasmic_reticulum] + H2O [endoplasmic_reticulum] + NADP+ [endoplasmic_reticulum]
   Genes: Cyp3a59

223. Oxidation of midazolam to 1-OH-midazolam in hepatocytes
   H+ [endoplasmic_reticulum] + Midazolam [endoplasmic_reticulum] + NADPH [endoplasmic_reticulum] + Oxygen [endoplasmic_reticulum] + 1.23229 prot_D3YYZ0 [cytoplasm] -> 1'-OH-midazolam [endoplasmic_reticulum] + H2O [endoplasmic_reticulum] + NADP+ [endoplasmic_reticulum]
   Genes: Cyp3a57

224. Oxidation of midazolam to 1-OH-midazolam in hepatocytes
   H+ [endoplasmic_reticulum] + Midazolam [endoplasmic_reticulum] + NADPH [endoplasmic_reticulum] + Oxygen [endoplasmic_reticulum] + 0.224103 prot_Q9JMA7 [cytoplasm] -> 1'-OH-midazolam [endoplasmic_reticulum] + H2O [endoplasmic_reticulum] + NADP+ [endoplasmic_reticulum]
   Genes: Cyp3a41b

225. Oxidation of midazolam to 1-OH-midazolam in hepatocytes
   H+ [endoplasmic_reticulum] + Midazolam [endoplasmic_reticulum] + NADPH [endoplasmic_reticulum] + Oxygen [endoplasmic_reticulum] + 0.131597 prot_Q9JMA7 [cytoplasm] -> 1'-OH-midazolam [endoplasmic_reticulum] + H2O [endoplasmic_reticulum] + NADP+ [endoplasmic_reticulum]
   Genes: Cyp3a41a

226. Glucuronidation of 2-hydroxy-atorvastatin-acid in hepatocytes
   2-hydroxy-atorvastatin-acid / ortho-hydroxy-atorvastatin acid [endoplasmic_reticulum] + 0.0116948 prot_P70691 [cytoplasm] + Uridine-5'-Diphosphate-Glucuronate [endoplasmic_reticulum] -> 2-hydroxy-atorvastatin-acyl-glucuronide [endoplasmic_reticulum] + Uridine Diphosphate [endoplasmic_reticulum]
   Genes: Ugt1a2

227. 2HATVACIDGLUCitr
   2-hydroxy-atorvastatin-acyl-glucuronide [endoplasmic_reticulum] -> 2-hydroxy-atorvastatin-acyl-glucuronide [cytoplasm]

228. 2HATVACIDGLUCitr (reversible)
   2-hydroxy-atorvastatin-acyl-glucuronide [cytoplasm] -> 2-hydroxy-atorvastatin-acyl-glucuronide [endoplasmic_reticulum]

229. Efflux of 2-hydroxy-atorvastatin-acyl-glucuronide into bile
   2-hydroxy-atorvastatin-acyl-glucuronide [cytoplasm] + ATP [cytoplasm] + H2O [cytoplasm] + 0.312993 prot_Q9JL42 [cytoplasm] -> 2-hydroxy-atorvastatin-acyl-glucuronide [extracellular] + ADP [cytoplasm] + H+ [cytoplasm] + Orthophosphate [cytoplasm]
   Genes: Abcc2

230. Efflux of 2-hydroxy-atorvastatin-acyl-glucuronide into bile
   2-hydroxy-atorvastatin-acyl-glucuronide [cytoplasm] + ATP [cytoplasm] + H2O [cytoplasm] + 0.670853 prot_A0A0G2JF49 [cytoplasm] -> 2-hydroxy-atorvastatin-acyl-glucuronide [extracellular] + ADP [cytoplasm] + H+ [cytoplasm] + Orthophosphate [cytoplasm]
   Genes: Abcb1b

231. Glucuronidation of 2-hydroxy-atorvastatin-acid in hepatocytes
   2-hydroxy-atorvastatin-acid / ortho-hydroxy-atorvastatin acid [endoplasmic_reticulum] + 0.0116537 prot_B2RT14 [cytoplasm] + Uridine-5'-Diphosphate-Glucuronate [endoplasmic_reticulum] -> 2-hydroxy-atorvastatin-acyl-glucuronide [endoplasmic_reticulum] + Uridine Diphosphate [endoplasmic_reticulum]
   Genes: Ugt1a5

232. Oxidation of atorvastatin acid to 2-hydroxy-atorvastatin-acid in hepatocytes
   atorvastatin-acid [endoplasmic_reticulum] + H+ [endoplasmic_reticulum] + NADPH [endoplasmic_reticulum] + Oxygen [endoplasmic_reticulum] + 0.13059 prot_D3Z707 [cytoplasm] -> 2-hydroxy-atorvastatin-acid / ortho-hydroxy-atorvastatin acid [endoplasmic_reticulum] + H2O [endoplasmic_reticulum] + NADP+ [endoplasmic_reticulum]
   Genes: Cyp3a25

233. 2HATVACIDitr
   2-hydroxy-atorvastatin-acid / ortho-hydroxy-atorvastatin acid [endoplasmic_reticulum] -> 2-hydroxy-atorvastatin-acid / ortho-hydroxy-atorvastatin acid [cytoplasm]

234. 2HATVACIDitr (reversible)
   2-hydroxy-atorvastatin-acid / ortho-hydroxy-atorvastatin acid [cytoplasm] -> 2-hydroxy-atorvastatin-acid / ortho-hydroxy-atorvastatin acid [endoplasmic_reticulum]

235. Efflux of 2-hydroxy-atorvastatin-acid into bile
   2-hydroxy-atorvastatin-acid / ortho-hydroxy-atorvastatin acid [cytoplasm] + ATP [cytoplasm] + H2O [cytoplasm] + 0.312993 prot_Q9JL42 [cytoplasm] -> 2-hydroxy-atorvastatin-acid / ortho-hydroxy-atorvastatin acid [extracellular] + ADP [cytoplasm] + H+ [cytoplasm] + Orthophosphate [cytoplasm]
   Genes: Abcc2

236. Efflux of 2-hydroxy-atorvastatin-acid into portal blood (reversible)
   2-hydroxy-atorvastatin-acid / ortho-hydroxy-atorvastatin acid [extracellular] -> 2-hydroxy-atorvastatin-acid / ortho-hydroxy-atorvastatin acid [cytoplasm]

237. Efflux of 2-hydroxy-atorvastatin-acid into bile
   2-hydroxy-atorvastatin-acid / ortho-hydroxy-atorvastatin acid [cytoplasm] + ATP [cytoplasm] + H2O [cytoplasm] + 0.670853 prot_A0A0G2JF49 [cytoplasm] -> 2-hydroxy-atorvastatin-acid / ortho-hydroxy-atorvastatin acid [extracellular] + ADP [cytoplasm] + H+ [cytoplasm] + Orthophosphate [cytoplasm]
   Genes: Abcb1b

238. Uptake of 2-hydroxy-atorvastatin-acid into hepatocytes
   2-hydroxy-atorvastatin-acid / ortho-hydroxy-atorvastatin acid [extracellular] + Bicarbonate [cytoplasm] + 0.0292857 prot_Q8BZU3 [cytoplasm] -> 2-hydroxy-atorvastatin-acid / ortho-hydroxy-atorvastatin acid [cytoplasm] + Bicarbonate [extracellular]
   Genes: Slco2b1

239. Efflux of 2-hydroxy-atorvastatin-acid into portal blood
   2-hydroxy-atorvastatin-acid / ortho-hydroxy-atorvastatin acid [cytoplasm] -> 2-hydroxy-atorvastatin-acid / ortho-hydroxy-atorvastatin acid [extracellular]

240. Uptake of 2-hydroxy-atorvastatin-acid into hepatocytes (reversible)
   2-hydroxy-atorvastatin-acid / ortho-hydroxy-atorvastatin acid [cytoplasm] + Bicarbonate [extracellular] + 0.0292857 prot_Q8BZU3 [cytoplasm] -> 2-hydroxy-atorvastatin-acid / ortho-hydroxy-atorvastatin acid [extracellular] + Bicarbonate [cytoplasm]
   Genes: Slco2b1

241. Uptake of 2-hydroxy-atorvastatin-lactone into hepatocytes
   2-hydroxy-atorvastatin-lactone / ortho-hydroxy-atorvastatin lactone [extracellular] + Bicarbonate [cytoplasm] + 0.0292857 prot_Q8BZU3 [cytoplasm] -> 2-hydroxy-atorvastatin-lactone / ortho-hydroxy-atorvastatin lactone [cytoplasm] + Bicarbonate [extracellular]
   Genes: Slco2b1

242. Conversion of 2-hydroxy-atorvastatin-lactone to its acid form in hepatocytes
   2-hydroxy-atorvastatin-lactone / ortho-hydroxy-atorvastatin lactone + H2O + 1.55739 prot_Q99JS7 -> 2-hydroxy-atorvastatin-acid / ortho-hydroxy-atorvastatin acid + H+  (cytoplasm)
   Genes: Pon3

243. Conversion of 2-hydroxy-atorvastatin-acid to its lactone form in hepatocytes
   2-hydroxy-atorvastatin-acid / ortho-hydroxy-atorvastatin acid + ATP + 0.910841 prot_standard -> 2-hydroxy-atorvastatin-lactone / ortho-hydroxy-atorvastatin lactone + AMP + Diphosphate  (cytoplasm)

244. Efflux of 2-hydroxy-atorvastatin-lactone into bile
   2-hydroxy-atorvastatin-lactone / ortho-hydroxy-atorvastatin lactone [cytoplasm] + ATP [cytoplasm] + H2O [cytoplasm] + 0.312993 prot_Q9JL42 [cytoplasm] -> 2-hydroxy-atorvastatin-lactone / ortho-hydroxy-atorvastatin lactone [extracellular] + ADP [cytoplasm] + H+ [cytoplasm] + Orthophosphate [cytoplasm]
   Genes: Abcc2

245. Efflux of 2-hydroxy-atorvastatin-lactone into portal blood (reversible)
   2-hydroxy-atorvastatin-lactone / ortho-hydroxy-atorvastatin lactone [extracellular] -> 2-hydroxy-atorvastatin-lactone / ortho-hydroxy-atorvastatin lactone [cytoplasm]

246. Efflux of 2-hydroxy-atorvastatin-lactone into bile
   2-hydroxy-atorvastatin-lactone / ortho-hydroxy-atorvastatin lactone [cytoplasm] + ATP [cytoplasm] + H2O [cytoplasm] + 0.670853 prot_A0A0G2JF49 [cytoplasm] -> 2-hydroxy-atorvastatin-lactone / ortho-hydroxy-atorvastatin lactone [extracellular] + ADP [cytoplasm] + H+ [cytoplasm] + Orthophosphate [cytoplasm]
   Genes: Abcb1b

247. Efflux of 2-hydroxy-atorvastatin-lactone into portal blood
   2-hydroxy-atorvastatin-lactone / ortho-hydroxy-atorvastatin lactone [cytoplasm] -> 2-hydroxy-atorvastatin-lactone / ortho-hydroxy-atorvastatin lactone [extracellular]

248. Uptake of 2-hydroxy-atorvastatin-lactone into hepatocytes (reversible)
   2-hydroxy-atorvastatin-lactone / ortho-hydroxy-atorvastatin lactone [cytoplasm] + Bicarbonate [extracellular] + 0.0292857 prot_Q8BZU3 [cytoplasm] -> 2-hydroxy-atorvastatin-lactone / ortho-hydroxy-atorvastatin lactone [extracellular] + Bicarbonate [cytoplasm]
   Genes: Slco2b1

249. Uptake of 3-alpha-5-beta-dihydroxy pravastatin by hepatocytes
   3'-alpha,5'beta-dihydroxy-pravastatin / 3'-alpha5'beta6'beta-trihydroxy pravastatin [extracellular] + Bicarbonate [cytoplasm] + 0.0292857 prot_Q8BZU3 [cytoplasm] -> 3'-alpha,5'beta-dihydroxy-pravastatin / 3'-alpha5'beta6'beta-trihydroxy pravastatin [cytoplasm] + Bicarbonate [extracellular]
   Genes: Slco2b1

250. 35DHPVSitr (reversible)
   3'-alpha,5'beta-dihydroxy-pravastatin / 3'-alpha5'beta6'beta-trihydroxy pravastatin [cytoplasm] -> 3'-alpha,5'beta-dihydroxy-pravastatin / 3'-alpha5'beta6'beta-trihydroxy pravastatin [endoplasmic_reticulum]

251. 35DHPVSitr
   3'-alpha,5'beta-dihydroxy-pravastatin / 3'-alpha5'beta6'beta-trihydroxy pravastatin [endoplasmic_reticulum] -> 3'-alpha,5'beta-dihydroxy-pravastatin / 3'-alpha5'beta6'beta-trihydroxy pravastatin [cytoplasm]

252. 3-alpha-5-beta-dihydroxy pravastatin exit into portal blood
   3'-alpha,5'beta-dihydroxy-pravastatin / 3'-alpha5'beta6'beta-trihydroxy pravastatin [cytoplasm] -> 3'-alpha,5'beta-dihydroxy-pravastatin / 3'-alpha5'beta6'beta-trihydroxy pravastatin [extracellular]

253. 3-alpha-5-beta-dihydroxy pravastatin exit into portal blood (reversible)
   3'-alpha,5'beta-dihydroxy-pravastatin / 3'-alpha5'beta6'beta-trihydroxy pravastatin [extracellular] -> 3'-alpha,5'beta-dihydroxy-pravastatin / 3'-alpha5'beta6'beta-trihydroxy pravastatin [cytoplasm]

254. Uptake of 3-alpha-5-beta-dihydroxy pravastatin by hepatocytes (reversible)
   3'-alpha,5'beta-dihydroxy-pravastatin / 3'-alpha5'beta6'beta-trihydroxy pravastatin [cytoplasm] + Bicarbonate [extracellular] + 0.0292857 prot_Q8BZU3 [cytoplasm] -> 3'-alpha,5'beta-dihydroxy-pravastatin / 3'-alpha5'beta6'beta-trihydroxy pravastatin [extracellular] + Bicarbonate [cytoplasm]
   Genes: Slco2b1

255. Uptake of 3-hydroxy pravastatin by hepatocytes
   3'-S-hydroxy-pravastatin [extracellular] + Bicarbonate [cytoplasm] + 0.0292857 prot_Q8BZU3 [cytoplasm] -> 3'-S-hydroxy-pravastatin [cytoplasm] + Bicarbonate [extracellular]
   Genes: Slco2b1

256. 3HPVSitr (reversible)
   3'-S-hydroxy-pravastatin [cytoplasm] -> 3'-S-hydroxy-pravastatin [endoplasmic_reticulum]

257. 3HPVSitr
   3'-S-hydroxy-pravastatin [endoplasmic_reticulum] -> 3'-S-hydroxy-pravastatin [cytoplasm]

258. Efflux of 3-S-hydroxy-pravastatin into bile
   3'-S-hydroxy-pravastatin [cytoplasm] + ATP [cytoplasm] + H2O [cytoplasm] + 0.312993 prot_Q9JL42 [cytoplasm] -> 3'-S-hydroxy-pravastatin [extracellular] + ADP [cytoplasm] + H+ [cytoplasm] + Orthophosphate [cytoplasm]
   Genes: Abcc2

259. 3-hydroxy pravastatin exit into portal blood (reversible)
   3'-S-hydroxy-pravastatin [extracellular] -> 3'-S-hydroxy-pravastatin [cytoplasm]

Subsystem: Drug metabolism